Cholesterol metabolism in Escherichia coli 95 0941
Subsystem of AGORA2 Escherichia coli 95 0941, a genome-scale metabolic model of Escherichia coli 95 0941, version 2.01. It holds 4 reactions and 4 genes.

1. Dimethylallyltranstransferase (DMATT), EC 2.5.1.1
   Dimethylallyl diphosphate + Isopentenyl diphosphate -> Geranyl diphosphate + Diphosphate  (cytosol)
   Genes: unknown genes and (WP_000347235.1 or EC950941_RS0108490) and EC950941_RS0122535

2. Geranyltranstransferase (GRTT), EC 2.5.1.10
   Geranyl diphosphate + Isopentenyl diphosphate -> Farnesyl diphosphate + Diphosphate  (cytosol)
   Genes: unknown genes and (WP_000347235.1 or EC950941_RS0108490) and EC950941_RS0122535) or (EC950941_RS0108490 or WP_000347235.1)

3. Farnesyltranstransferase (FRTT), EC 2.5.1.29
   Farnesyl diphosphate + Isopentenyl diphosphate -> 2-trans,6-trans,10-trans-geranylgeranyl diphosphate(3-) + Diphosphate  (cytosol)
   Genes: EC950941_RS0122535

4. Farnesyltranstransferase (Trans, Trans, Cis-Geranylgeranyl Diphosphate-Generating) (FT), EC 2.5.1.-
   Farnesyl diphosphate + Isopentenyl diphosphate -> Diphosphate + trans,trans,cis-Geranylgeranyl diphosphate  (cytosol)
   Genes: EC950941_RS0106955